Collinsella_aerofaciens_MODEL (pavan-kumar-s/community_modelling): Starch and sucrose metabolism
Organism: Collinsella aerofaciens
7 reactions and 8 genes.
The model file names no subsystems; reactions are grouped by the subsystem or pathway that their identifiers have in BiGG, VMH, KEGG or MetaCyc, so a group may be only a fragment of its pathway.

reaction | equation | compartment | EC | gene rule | PMID
maltose glucohydrolase | H2O + Maltose → 2 D-Glucose | cytosol | 3.2.1.20 | Collinsella_aerofaciens.CDS.1180 | -
Amylomaltase (maltotetraose) | Maltose + Maltotetraose ⇌ D-Glucose + Maltopentaose | cytosol | 4.2.1.131, 3.2.1.20, 2.4.1.25, 2.4.1.8 | Collinsella_aerofaciens.CDS.836 and Collinsella_aerofaciens.CDS.13 | -
Maltose:phosphate 1-beta-D-glucosyltransferase | Phosphate + Maltose ⇌ D-Glucose + beta-D-Glucose 1-phosphate | cytosol | 2.4.1.8 | Collinsella_aerofaciens.CDS.12 and Collinsella_aerofaciens.CDS.832 | -
Amylomaltase (maltopentaose) | Maltose + Maltopentaose ⇌ D-Glucose + Maltohexaose | cytosol | 4.2.1.131, 3.2.1.20, 2.4.1.25, 2.4.1.8 | Collinsella_aerofaciens.CDS.836 and Collinsella_aerofaciens.CDS.13 | -
Amylomaltase (maltotriose) | Maltose + Amylotriose ⇌ D-Glucose + Maltotetraose | cytosol | 4.2.1.131, 3.2.1.20, 2.4.1.25, 2.4.1.8 | Collinsella_aerofaciens.CDS.836 and Collinsella_aerofaciens.CDS.13 | -
ATP:alpha-D-glucose-1-phosphate adenylyltransferase | ATP + Glucose-1-phosphate → PPi + ADPglucose | cytosol | 2.7.7.27 | Collinsella_aerofaciens.CDS.834 and Collinsella_aerofaciens.CDS.833 | -
cellobiose glucohydrolase | H2O + CELB → 2 D-Glucose | cytosol | 3.2.1.21, 3.2.1.74 | Collinsella_aerofaciens.CDS.259 | -

Genes: Collinsella_aerofaciens.CDS.1180, Collinsella_aerofaciens.CDS.836, Collinsella_aerofaciens.CDS.13, Collinsella_aerofaciens.CDS.834, Collinsella_aerofaciens.CDS.833, Collinsella_aerofaciens.CDS.12, Collinsella_aerofaciens.CDS.832, Collinsella_aerofaciens.CDS.259